GCA_003315195.1 (dienerlab/2026_strain_course): NADH to cytochrome bd oxidase electron transfer I
Organism: an organism or community that the file does not name
15 reactions and 3 genes.

- H+ + NADH + Menaquinone 7 => NAD + mql7 in the cytosol. quinone reductase (EC 7.1.1.2), encoded by QNRV01000005_1_87.
- H+ + NADH + Q => NAD + QH2 in the cytosol. NADH:ubiquinone oxidoreductase (EC 7.1.1.2), encoded by QNRV01000005_1_87.
- 5 H+ [cytosol] + NADH [cytosol] + Ubiquinone-8 [cytosol] <=> NAD [cytosol] + 4 H+ [extracellular space] + Ubiquinol-8 [cytosol]. NADH dehydrogenase (ubiquinone-8 & 3 protons) (periplasm) (EC 7.1.1.2), encoded by QNRV01000005_1_87.
- H+ + NADH + Ubiquinone-8 => NAD + Ubiquinol-8 in the cytosol. dihydronicotinamide adenine dinucleotide-coenzyme Q reductase (EC 7.1.1.2), encoded by QNRV01000005_1_87.
- H+ + NADH + Ubiquinone-6 => NAD + Ubiquinol-6 in the cytosol. Complex I dehydrogenase (EC 7.1.1.2), encoded by QNRV01000005_1_87.
- 4 H+ [cytosol] + O2 [cytosol] + 2 Ubiquinol-8 [cytosol] => 2 H2O [cytosol] + 4 H+ [extracellular space] + 2 Ubiquinone-8 [cytosol]. ubiquinol oxidase (EC 7.1.1.7), encoded by QNRV01000002_1_114 and QNRV01000002_1_115.
- 5 H+ [cytosol] + NADH [cytosol] + Menaquinone 7 [cytosol] => NAD [cytosol] + 4 H+ [extracellular space] + mql7 [cytosol]. NADH dehydrogenase (menaquinone-7 & 4 protons) (EC 7.1.1.2), encoded by QNRV01000005_1_87.
- H+ + NADH + methylmenaquinone 7 => NAD + methymenaquinol 7 in the cytosol. NADH dehydrogenase (methylmenaquinone7 & no proton) (EC 7.1.1.2), encoded by QNRV01000005_1_87.
- 5 H+ [cytosol] + NADH [cytosol] + methylmenaquinone 7 [cytosol] <=> NAD [cytosol] + 4 H+ [extracellular space] + methymenaquinol 7 [cytosol]. NADH dehydrogenase (methylmenaquinone-7 & 4 protons) (EC 7.1.1.2), encoded by QNRV01000005_1_87.
- H+ + NADH + Menaquinone 8 => NAD + Menaquinol 8 in the cytosol. NADH dehydrogenase (menaquinone-8 & 0 protons) (EC 7.1.1.2), encoded by QNRV01000005_1_87.
- NAD [cytosol] + 3 H+ [extracellular space] + Menaquinol 8 [cytosol] => 4 H+ [cytosol] + NADH [cytosol] + Menaquinone 8 [cytosol]. NADH dehydrogenase (menaquinone-8 & 3 protons) (periplasm) (EC 7.1.1.2), encoded by QNRV01000005_1_87.
- 3 H+ [cytosol] + NADH [cytosol] + Menaquinone 8 [cytosol] => NAD [cytosol] + 2 H+ [extracellular space] + Menaquinol 8 [cytosol]. NADH dehydrogenase (menaquinone-8 & 2 protons) (EC 7.1.1.2), encoded by QNRV01000005_1_87.
- NAD [cytosol] + 3 H+ [extracellular space] + 2-Demethylmenaquinol 8 [cytosol] => 4 H+ [cytosol] + NADH [cytosol] + 2-Demethylmenaquinone 8 [cytosol]. NADH dehydrogenase (demethylmenaquinone-8 & 3 protons) (periplasm) (EC 7.1.1.2), encoded by QNRV01000005_1_87.
- H+ + NADH + 2-Demethylmenaquinone 8 => NAD + 2-Demethylmenaquinol 8 in the cytosol. quinone reductase (EC 7.1.1.2), encoded by QNRV01000005_1_87.
- 3.8 H+ [cytosol] + NADH [cytosol] + 2-Demethylmenaquinone 8 [cytosol] => NAD [cytosol] + 2.8 H+ [extracellular space] + 2-Demethylmenaquinol 8 [cytosol]. NADH dehydrogenase (demethylmenaquinone-8 & 2.8 protons) (EC 7.1.1.2), encoded by QNRV01000005_1_87.

Genes: QNRV01000005_1_87, QNRV01000002_1_114, QNRV01000002_1_115